Glyoxylate and dicarboxylate metabolism in Pandoraea pnomenusa
Subsystem of KBase model GCF_000767615.3, a genome-scale metabolic model of Pandoraea pnomenusa. It holds 19 reactions and 37 genes.
The model file names no subsystems; reactions are grouped by the subsystem or pathway that their identifiers have in BiGG, VMH, KEGG or MetaCyc, so a group may be only a fragment of its pathway.

reaction | equation | compartment | EC | gene rule | PMID
rxn01280_c0: (R)-Glycerate:NAD+ oxidoreductase | NAD + Glycerate ⇌ NADH + H+ + Tartronate semialdehyde | cytosol | 1.1.1.60 | LV28_RS42145 and LV28_RS37540 and LV28_RS40215 | -
rxn01015_c0: hydroxypyruvate aldose-ketose-isomerase | Hydroxypyruvate ⇌ Tartronate semialdehyde | cytosol | 5.3.1.22 | LV28_RS37535 and LV28_RS24890 | -
rxn01281_c0: (R)-Glycerate:NADP+ oxidoreductase | NADP + Glycerate ⇌ NADPH + H+ + Tartronate semialdehyde | cytosol | 1.1.1.60 | LV28_RS42145 and LV28_RS37540 and LV28_RS40215 | -
rxn00336_c0: isocitrate glyoxylate-lyase (succinate-forming) | Isocitrate ⇌ Succinate + Glyoxalate | cytosol | 4.1.3.1 | LV28_RS37350 and LV28_RS32570 | -
rxn00324_c0: Glycolate:NADP+ oxidoreductase | NADP + Glycolate ⇌ NADPH + Glyoxalate + H+ | cytosol | 1.1.1.26, 1.1.1.79 | LV28_RS28485 | -
rxn00512_c0: Glycolate:NAD+ oxidoreductase | NAD + Glycolate ⇌ NADH + Glyoxalate + H+ | cytosol | 1.1.1.26, 1.1.1.29, 1.1.99.14 | LV28_RS28485 | -
rxn05734_c0: aldehyde dehydrogenase (glyoxylate, NAD) | H2O + NAD + Glyoxalate ⇌ NADH + 2 H+ + Oxalate | cytosol | - | LV28_RS47300 and LV28_RS32415 and LV28_RS41645 and LV28_RS42305 and LV28_RS36925 and LV28_RS31555 and LV28_RS32800 and LV28_RS26555 | -
rxn00010_c0: glyoxylate carboxy-lyase (dimerizing; tartronate-semialdehyde-forming) | 2 Glyoxalate + H+ → CO2 + Tartronate semialdehyde | cytosol | 4.1.1.47 | LV28_RS37530 | -
rxn00328_c0: 4-hydroxy-2-oxoglutarate glyoxylate-lyase (pyruvate-forming) | 4-Hydroxy-2-oxoglutarate ⇌ Pyruvate + Glyoxalate | cytosol | 4.1.3.16, 4.1.3.42 | LV28_RS44220 | -
rxn01453_c0: (R)-3-Hydroxybutanoyl-CoA:NADP+ oxidoreductase | NADP + (R)-3-Hydroxybutanoyl-CoA ⇌ NADPH + H+ + Acetoacetyl-CoA | cytosol | 1.1.1.36 | LV28_RS35250 and LV28_RS34395 | -
rxn00006_c0: hydrogen-peroxide:hydrogen-peroxide oxidoreductase | 2 H2O2 → 2 H2O + O2 | cytosol | 1.11.1.21, 1.11.1.6 | LV28_RS46725 and LV28_RS27165 and LV28_RS43995 | -
rxn04143_c0: tartrate dehydrogenase | NAD + Tartrate ⇌ NADH + H+ + Oxaloglycolate | cytosol | 1.1.1.93 | LV28_RS44865 | -
rxn01847_c0: meso-Tartaric acid:NAD+ oxidoreductase | NAD + meso-Tartrate ⇌ NADH + H+ + Oxaloglycolate | cytosol | 1.1.1.93 | LV28_RS44865 | -
rxn00691_c0: 10-Formyltetrahydrofolate amidohydrolase | H2O + 10-Formyltetrahydrofolate → Formate + H+ + Tetrahydrofolate | cytosol | 3.5.1.10 | LV28_RS45485 | -
rxn00371_c0: Formate:NAD+ oxidoreductase | NAD + Formate → NADH + CO2 | cytosol | 1.17.1.9, 1.2.1.2 | LV28_RS36835 or (LV28_RS40530 and LV28_RS40525) or LV28_RS40515 or LV28_RS40520 or LV28_RS26990 or LV28_RS44990 or LV28_RS36810 | -
rxn12822_c0: L-Glutamate:ferredoxin oxidoreductase (transaminating) | 2 L-Glutamate + 2 Oxidizedferredoxin ⇌ 2-Oxoglutarate + L-Glutamine + 2 H+ + 2 Reducedferredoxin | cytosol | 1.4.7.1 | LV28_RS44170 | -
rxn00980_c0: 2-Phosphoglycolate phosphohydrolase | H2O + 2-Phosphoglycolate → Phosphate + Glycolate | cytosol | 3.1.3.18 | LV28_RS26895 | -
rxn00333_c0: Glycolate:oxygen 2-oxidoreductase | O2 + Glycolate → H2O2 + Glyoxalate | cytosol | 1.1.3.15 | LV28_RS28440 and LV28_RS29060 | -
rxn00979_c0: glycolaldehyde:NAD+ oxidoreductase | H2O + NAD + Glycolaldehyde → NADH + 2 H+ + Glycolate | cytosol | 1.2.1.21 | - | -